One subsystem of Path2Models BMID000000142148, a genome-scale metabolic model of Shewanella putrefaciens (strain 200): 17 reactions and 35 genes.
The model assigns no subsystems; reactions are grouped by the KEGG pathway of their KEGG reaction, so a group may be only a fragment of its pathway. Arrows are two-way because the pipeline did not curate directions.

1. Butanoyl-CoA:oxygen 2-oxidoreductase, EC 1.3.3.6, 1.3.8.1, 1.3.8.7, 1.3.99.-, 1.3.99.2, 1.3.99.3
   H(+) + crotonoyl-CoA(4-) + FADH2 <=> H(+) + butanoyl-CoA + FAD  (intracellular)
   Genes: Sput200_2203
   KEGG R01175

2. butanal:NAD+ oxidoreductase (CoA-acylating), EC 1.2.1.10, 1.2.1.57
   H(+) + NADH(2-) + butanoyl-CoA <=> butanal + CoA + NAD(+)  (intracellular)
   Genes: Sput200_2181
   KEGG R01172

3. (S)-3-Hydroxybutanoyl-CoA:NAD+ oxidoreductase, EC 1.1.1.157, 1.1.1.211, 1.1.1.35
   H(+) + NADH(2-) + acetoacetyl-CoA(4-) <=> (S)-3-hydroxybutanoyl-CoA(4-) + NAD(+)  (intracellular)
   Genes: Sput200_0013 or Sput200_2483
   KEGG R01975

4. (S)-3-Hydroxybutanoyl-CoA hydro-lyase, EC 4.2.1.-, 4.2.1.116, 4.2.1.17, 4.2.1.55
   H2O + crotonoyl-CoA(4-) <=> (S)-3-hydroxybutanoyl-CoA(4-)  (intracellular)
   Genes: Sput200_0013 or Sput200_2483
   KEGG R03026

5. (S)-3-Hydroxybutanoyl-CoA 3-epimerase, EC 5.1.2.3
   (R)-3-hydroxybutanoyl-CoA(4-) <=> (S)-3-hydroxybutanoyl-CoA(4-)  (intracellular)
   Genes: Sput200_0013 or Sput200_2483
   KEGG R03276

6. (S)-3-Hydroxybutanoyl-CoA:NADP+ oxidoreductase, EC 1.1.1.157, 1.1.1.35
   H(+) + acetoacetyl-CoA(4-) + NADPH <=> (S)-3-hydroxybutanoyl-CoA(4-) + NADP(+)  (intracellular)
   Genes: Sput200_0013 or Sput200_2483
   KEGG R01976

7. Succinate-semialdehyde:NADP+ oxidoreductase, EC 1.2.1.16, 1.2.1.79
   2 H(+) + succinate(2-) + NADPH <=> 4-oxobutanoate + H2O + NADP(+)  (intracellular)
   Genes: Sput200_1104 or Sput200_3052 or Sput200_3827
   KEGG R00714

8. Succinate-semialdehyde:NAD+ oxidoreductase, EC 1.2.1.16, 1.2.1.24
   2 H(+) + NADH(2-) + succinate(2-) <=> 4-oxobutanoate + H2O + NAD(+)  (intracellular)
   Genes: Sput200_1104 or Sput200_3052 or Sput200_3827
   KEGG R00713

9. Butanoyl-CoA:(acceptor) 2,3-oxidoreductase, EC 1.3.1.44, 1.3.8.1, 1.3.99.2
   H(+) + NADH(2-) + crotonoyl-CoA(4-) <=> butanoyl-CoA + NAD(+)  (intracellular)
   Genes: Sput200_2203
   KEGG R01171

10. succinyl-CoA:acetoacetate CoA-transferase, EC 2.8.3.5
   acetoacetate + succinyl-CoA(5-) <=> acetoacetyl-CoA(4-) + succinate(2-)  (intracellular)
   Genes: Sput200_1737 or Sput200_1738
   KEGG R00410

11. Acetyl-CoA:acetyl-CoA C-acetyltransferase, EC 2.3.1.16, 2.3.1.9
   CoA + acetoacetyl-CoA(4-) <=> 2 acetyl-CoA(4-)  (intracellular)
   Genes: Sput200_1412
   KEGG R00238

12. (S)-3-hydroxy-3-methylglutaryl-CoA acetoacetate-lyase (acetyl-CoA-forming), EC 4.1.3.4
   acetoacetate + acetyl-CoA(4-) <=> (3S)-3-hydroxy-3-methylglutaryl-CoA(5-)  (intracellular)
   Genes: Sput200_1739
   KEGG R01360

13. Acetyl-CoA:formate C-acetyltransferase, EC 1.97.1.4, 2.3.1.54
   CoA + pyruvate <=> acetyl-CoA(4-) + formate  (intracellular)
   Genes: Sput200_2405 or Sput200_3553 or Sput200_3554 or Sput200_3555
   KEGG R00212

14. pyruvate:ferredoxin 2-oxidoreductase (CoA-acetylating), EC 1.2.7.-, 1.2.7.1
   H(+) + CO(2) + reduced ferredoxin + acetyl-CoA(4-) <=> CoA + oxidized ferredoxin + pyruvate  (intracellular)
   Genes: Sput200_2405 or Sput200_3553 or Sput200_3554 or Sput200_3555
   KEGG R01196

15. pyruvate:pyruvate acetaldehydetransferase (decarboxylating), EC 2.2.1.6, 4.1.3.18
   H(+) + 2 pyruvate <=> CO(2) + 2-acetyllactate  (intracellular)
   Genes: Sput200_1870 or Sput200_1871 or Sput200_3626 or Sput200_3627
   KEGG R00006, R00226

16. L-glutamate 1-carboxy-lyase (4-aminobutanoate-forming), EC 4.1.1.15, 4.1.1.19
   H(+) + L-glutamate <=> CO(2) + 4-aminobutanoate  (intracellular)
   Genes: Sput200_1479
   KEGG R00261

17. Succinate:ubiquinone oxidoreductase, EC 1.3.5.1
   succinate(2-) + Ubiquinone <=> Ubiquinol + fumarate(2-)  (intracellular)
   Genes: Sput200_0127 or Sput200_0209 or Sput200_0210 or Sput200_0211 or Sput200_0212 or Sput200_0801 or Sput200_0902 or Sput200_2295 or Sput200_2296 or Sput200_2297 or Sput200_2298 or Sput200_3576 or Sput200_3577 or Sput200_3578 or Sput200_3579
   KEGG R02164

Subsystem: Butanoate metabolism